# Cardiolipin Biosynthesis CL(11:0/i-19:0/i-22:0/23:0) (SMP0615589)

Organism: Rattus norvegicus
Category: Metabolite Pathway / Metabolic
Propagated by homology from SMP0188787

## Summary
Cardiolipin (CL) is an important component of the inner mitochondrial membrane where it constitutes about 20% of the total lipid composition. It is essential for the optimal function of numerous enzymes that are involved in mitochondrial energy metabolism (Wikipedia). Cardiolipin biosynthesis occurs mainly in the mitochondria, but there also exists an alternative synthesis route for CDP-diacylglycerol that takes place in the endoplasmic reticulum. This second route may supplement this pathway. All membrane-localized enzymes are coloured dark green in the image. First, dihydroxyacetone phosphate (or glycerone phosphate) from glycolysis is used by the cytosolic enzyme glycerol-3-phosphate dehydrogenase [NAD(+)] to synthesize sn-glycerol 3-phosphate. Second, the mitochondrial outer membrane enzyme glycerol-3-phosphate acyltransferase esterifies an acyl-group to the sn-1 position of sn-glycerol 3-phosphate to form 1-acyl-sn-glycerol 3-phosphate (lysophosphatidic acid or LPA). Third, the enzyme 1-acyl-sn-glycerol-3-phosphate acyltransferase converts LPA into phosphatidic acid (PA or 1,2-diacyl-sn-glycerol 3-phosphate) by esterifying an acyl-group to the sn-2 position of the glycerol backbone. PA is then transferred to the inner mitochondrial membrane to continue cardiolipin synthesis. Fourth, magnesium-dependent phosphatidate cytidylyltransferase catalyzes the conversion of PA into CDP-diacylglycerol. Fifth, CDP-diacylglycerol--glycerol-3-phosphate 3-phosphatidyltransferase synthesizes phosphatidylglycerophosphate (PGP). Sixth, phosphatidylglycerophosphatase and protein-tyrosine phosphatase dephosphorylates PGP to form phosphatidylglycerol (PG). Last, cardiolipin synthase catalyzes the synthesis of cardiolipin by transferring a phosphatidyl group from a second CDP-diacylglycerol to PG. It requires a divalent metal cation cofactor.

## References
PMID 15057822, PMID 22673903, PMID 15489334, PMID 15632090